Amino sugar and nucleotide sugar metabolism in Faucicola osloensis
Subsystem of 34062.31 (emmamglass/PATHGENN), a genome-scale metabolic model of Faucicola osloensis. It holds 18 reactions and 19 genes.
The model file names no subsystems; reactions are grouped by the subsystem or pathway that their identifiers have in BiGG, VMH, KEGG or MetaCyc, so a group may be only a fragment of its pathway.
Identifiers like rmr:Rmar_2791 are KEGG genes, often of other species, which seem to stand in for this genome's matching genes.

1. D-Glucosamine-6-Phosphate Aminohydrolase (Ketol Isomerizing) (rxn15061_c), EC 3.5.99.6
   D-Glucosamine phosphate + H2O ⇌ NH3 + 6-O-phosphonato-beta-D-fructofuranose  (cytosol)
   Genes: rmr:Rmar_2791

2. Phosphoglucosamine Mutase (rxn32450_c), EC 5.4.2.10
   D-Glucosamine phosphate ⇌ D-Glucosamine1-phosphate  (cytosol)
   Genes: mos:AXE82_00845

3. Glucosamine-1-Phosphate N-Acetyltransferase (rxn30020_c), EC 2.3.1.157
   Acetyl-CoA + D-Glucosamine1-phosphate → CoA + H+ + N-Acetyl-D-glucosamine1-phosphate  (cytosol)
   Genes: mos:AXE82_08280

4. Udp-N-Acetylglucosamine Diphosphorylase (rxn30068_c), EC 2.7.7.23
   N-Acetyl-D-glucosamine1-phosphate + UTP ⇌ PPi + UDP-N-acetylglucosamine  (cytosol)
   Genes: mos:AXE82_08280

5. Phosphoenolpyruvate:Udp-N-Acetyl-D-Glucosamine 1-Carboxyvinyl-Transferase (rxn00461_c), EC 2.5.1.7
   UDP-N-acetylglucosamine + Phosphoenolpyruvate → UDP-N-acetylglucosamine enolpyruvate + Phosphate  (cytosol)
   Genes: mos:AXE82_04220 or psni:NIBR502771_06845 or pra:PALO_04855

6. UDP-N-acetylmuramate:NADP+ oxidoreductase (rxn02285_c), EC 1.1.1.158, 1.3.1.98
   NADP + UDP-MurNAc ⇌ NADPH + H+ + UDP-N-acetylglucosamine enolpyruvate  (cytosol)
   Genes: mos:AXE82_02120

7. UDP-N-acetylmuramate:NADP+ oxidoreductase (rxn02284_c), EC 1.1.1.158, 1.3.1.98
   UDP-MurNAc + NAD ⇌ NADH + H+ + UDP-N-acetylglucosamine enolpyruvate  (cytosol)
   Genes: mos:AXE82_02120

8. UDP-N-acetyl-D-glucosamine 2-epimerase (rxn00297_c), EC 5.1.3.14
   UDP-N-acetylglucosamine ⇌ UDP-N-acetyl-D-mannosamine  (cytosol)
   Genes: chrs:EAG08_00825

9. UDP-N-acetyl-D-mannosamine:NAD+ 1-oxidoreductase (rxn02377_c), EC 1.1.1.-, 1.1.1.336
   UDP-N-acetyl-D-mannosamine + H2O + 2 NAD ⇌ UDP-N-acetyl-D-mannosaminouronate + 2 NADH + 3 H+  (cytosol)
   Genes: iho:Igni_0622

10. Udp-N-Acetylglucosamine Hydro-Lyase (Inverting; Udp-2-Acetamido-2,6-Dideoxy-Beta-L-Arabino-Hexos-4-Ulose-Forming) (rxn16543_c), EC 4.2.1.115
   UDP-N-acetylglucosamine → UDP-2-acetamido-2,6-dideoxy-beta-L-arabino-4-hexulose + H2O  (cytosol)
   Genes: mos:AXE82_03520 or halp:DOS48_05285

11. Udp-4-Amino-4,6-Dideoxy-N-Acetyl-Beta-L-Altrosamine:2-Oxoglutarate Aminotransferase (rxn16666_c), EC 2.6.1.92
   UDP-2-acetamido-4-amino-2,4,6-trideoxy-beta-L-altrose + 2-Oxoglutarate ⇌ UDP-2-acetamido-2,6-dideoxy-beta-L-arabino-4-hexulose + L-Glutamate  (cytosol)
   Genes: msi:Msm_1536

12. CDP-4-dehydro-3,6-dideoxy-D-glucose:NAD+ 3-oxydoreductase (rxn02432_c), EC 1.17.1.1
   CDP-4-dehydro-3,6-dideoxy-D-glucose + H2O + NAD ⇌ CDP-4-dehydro-6-deoxy-D-glucose + NADH + H+  (cytosol)
   Genes: nel:NELON_04145

13. CDP-4-dehydro-3,6-dideoxy-D-glucose:NADP+ 3-oxydoreductase (rxn02433_c), EC 1.17.1.1
   H2O + NADP + CDP-4-dehydro-3,6-dideoxy-D-glucose ⇌ NADPH + H+ + CDP-4-dehydro-6-deoxy-D-glucose  (cytosol)
   Genes: nel:NELON_04145

14. chitobiose N-acetylglucosaminohydrolase (rxn15005_c), EC 3.2.1.52
   Chitobiose + H2O ⇌ 2 N-Acetyl-beta-D-glucosamine  (cytosol)
   Genes: mos:AXE82_09685 or hhy:Halhy_5419

15. UDP-2,4-bis(acetamido)-2,4,6-trideoxy-beta-L-altropyranose hydrolase (rxn16675_c), EC 3.6.1.57
   UDP-2,4-bis(acetamido)-2,4,6-trideoxy-beta-L-altropyranose + H2O ⇌ 2,4-Bis(acetamido)-2,4,6-trideoxy-beta-L-altropyranose + UDP  (cytosol)
   Genes: kki:KKKWG1_1880

16. phosphoenolpyruvate:2,4-bis(acetylamino)-2,4,6-trideoxy-beta-L-altropyranose transferase (phosphate-hydrolysing, 2,7-acetylamino-transfering, 2-carboxy-2-oxoethyl-forming) (rxn16682_c), EC 2.5.1.97
   2,4-Bis(acetamido)-2,4,6-trideoxy-beta-L-altropyranose + H2O + Phosphoenolpyruvate → 5,7-Bis(acetylamino)-3,5,7,9-tetradeoxy-L-glycero-alpha-L-manno-2-nonulopyranosonic acid + Phosphate  (cytosol)
   Genes: cste:H3L98_05395

17. CTP:pseudaminate cytidylyltransferase (rxn16684_c), EC 2.7.7.81
   5,7-Bis(acetylamino)-3,5,7,9-tetradeoxy-L-glycero-alpha-L-manno-2-nonulopyranosonic acid + CTP → CMP-5,7-diacetamido-3,5,7,9-tetradeoxy-L-glycero-alpha-L-manno-non-2-ulopyranosonate + PPi + H+  (cytosol)
   Genes: mos:AXE82_03510

18. N-Acetyl-D-glucosamine 6-phosphate 2-epimerase (rxn01506_c), EC 5.1.3.9
   N-Acetyl-D-glucosamine 6-phosphate ⇌ N-Acetylmannosamine 6-phosphate  (cytosol)
   Genes: cyj:Cyan7822_5483